Pathway: Lipopolysaccharide biosynthesis - Picosynechococcus sp. PCC 7003
KEGG pathway syl00540
Organism: Picosynechococcus sp. PCC 7003 (Prokaryotes > Bacteria > Cyanobacteriota > Picosynechococcus)
The steps and any description are KEGG's general ones. This genome's genes are matched to them by orthology.
Class: Metabolism > Glycan biosynthesis and metabolism

Lipopolysaccharide (LPS) is the major component of the outer membrane of Gram-negative bacteria consisting of three domains: a hydrophobic anchor called lipid A, a non-repeating core oligosaccharide (OS) and a repetitive glycan polymer called O-antigen or O-polysaccharide (O-PS). The enzymes for the biosynthesis of lipid A are well conserved among Gram-negative bacterial species. The core OS connecting lipid A with O-antigen is divided into inner and outer parts. Five core types, K-12 and R1-R4, are identified in Escherichia coli, with the common inner part composed of Kdo (ketodeoxyoctulosonic acid) and Hep (heptose) residues and the outer part made of various sugar residues. O-antigen is the most variable part used for serotyping of pathogenic Escherichia coli, where about 170 types are known. All three domains are involved in toxicity, pathogenicity, antimicrobial resistance and other activities.

## Reactions
  UDP-N-acetyl-alpha-D-glucosamine => UDP-3-O-(3-hydroxytetradecanoyl)-N-acetylglucosamine. (3R)-3-Hydroxytetradecanoyl-[acyl-carrier protein] + UDP-N-acetyl-alpha-D-glucosamine <=> Acyl-carrier protein + UDP-3-O-(3-hydroxytetradecanoyl)-N-acetylglucosamine (R04567, EC 2.3.1.129). Catalysed by UDP-N-acetylglucosamine acyltransferase: AWQ21_00340.
  UDP-3-O-(3-hydroxytetradecanoyl)-N-acetylglucosamine => UDP-3-O-(3-hydroxytetradecanoyl)-D-glucosamine. UDP-3-O-(3-hydroxytetradecanoyl)-N-acetylglucosamine + H2O <=> UDP-3-O-(3-hydroxytetradecanoyl)-D-glucosamine + Acetate (R04587, EC 3.5.1.108). Catalysed by UDP-3-O-[3-hydroxymyristoyl] N-acetylglucosamine deacetylase: AWQ21_01635.
  UDP-3-O-(3-hydroxytetradecanoyl)-D-glucosamine => UDP-2,3-bis(3-hydroxytetradecanoyl)glucosamine. UDP-3-O-(3-hydroxytetradecanoyl)-D-glucosamine + (3R)-3-Hydroxytetradecanoyl-[acyl-carrier protein] <=> UDP-2,3-bis(3-hydroxytetradecanoyl)glucosamine + Acyl-carrier protein (R04550, EC 2.3.1.191). Catalysed by UDP-3-O-[3-hydroxymyristoyl] glucosamine N-acyltransferase: AWQ21_04930.
  UDP-2,3-bis(3-hydroxytetradecanoyl)glucosamine + Lipid X => Lipid A disaccharide. UDP-2,3-bis(3-hydroxytetradecanoyl)glucosamine + Lipid X <=> UDP + Lipid A disaccharide (R04606, EC 2.4.1.182). Catalysed by lipid-A-disaccharide synthase: AWQ21_00335.
